hydrogen to fumarate electron transfer in an organism or community that the file does not name
Subsystem of GCA_900200035.1 (dienerlab/2026_strain_course), a genome-scale metabolic model of an organism or community that the file does not name. It holds 7 reactions and 6 genes.

1. fumarate reductase, EC 1.3.5.1
   Fumarate + Menaquinol 8 -> Succinate + Menaquinone 8  (cytosol)
   Genes: FZTC01000010_1_12 and FZTC01000010_1_13 and (FZTC01000010_1_14 or FZTC01000010_1_15 or FZTC01000015_1_664 or FZTC01000022_1_425)

2. fumarate reductase complex (i.e. FRD, involved in anaerobic respiration, repressed in aerobic respiration), EC 1.3.5.1
   Succinate + Ubiquinone-8 -> Fumarate + Ubiquinol-8  (cytosol)
   Genes: FZTC01000010_1_12 and FZTC01000010_1_13 and (FZTC01000010_1_14 or FZTC01000010_1_15 or FZTC01000015_1_664 or FZTC01000022_1_425)

3. fumarate reductase, EC 1.3.5.1
   Fumarate + 2-Demethylmenaquinol 8 -> Succinate + 2-Demethylmenaquinone 8  (cytosol)
   Genes: FZTC01000010_1_12 and FZTC01000010_1_13 and (FZTC01000010_1_14 or FZTC01000010_1_15 or FZTC01000015_1_664 or FZTC01000022_1_425)

4. Succinic dehydrogenase, EC 1.3.5.1
   Succinate + Ubiquinone-6 -> Fumarate + Ubiquinol-6  (cytosol)
   Genes: FZTC01000010_1_12 and FZTC01000010_1_13 and (FZTC01000010_1_14 or FZTC01000010_1_15 or FZTC01000015_1_664 or FZTC01000022_1_425)

5. fumarate reductase, EC 1.3.5.1
   Fumarate + Menaquinol6 -> Succinate + Menaquinone6  (cytosol)
   Genes: FZTC01000010_1_12 and FZTC01000010_1_13 and (FZTC01000010_1_14 or FZTC01000010_1_15 or FZTC01000015_1_664 or FZTC01000022_1_425)

6. succinate dehydrogenase (menaquinol 7:0 proton), EC 1.3.5.1
   Fumarate [cytosol] + mql7 [extracellular space] <-> Succinate [cytosol] + Menaquinone 7 [extracellular space]
   Genes: FZTC01000010_1_12 and FZTC01000010_1_13 and (FZTC01000010_1_14 or FZTC01000010_1_15 or FZTC01000015_1_664 or FZTC01000022_1_425)

7. succinate dehydrogenase (methylmenaquinol 7: 0proton), EC 1.3.5.1
   Fumarate [cytosol] + methymenaquinol 7 [extracellular space] -> Succinate [cytosol] + methylmenaquinone 7 [extracellular space]
   Genes: FZTC01000010_1_12 and FZTC01000010_1_13 and (FZTC01000010_1_14 or FZTC01000010_1_15 or FZTC01000015_1_664 or FZTC01000022_1_425)

Genes: FZTC01000010_1_12, FZTC01000010_1_13, FZTC01000010_1_14, FZTC01000010_1_15, FZTC01000015_1_664, FZTC01000022_1_425